TCA cycle II (plants and fungi) in an organism or community that the file does not name
Subsystem of UTI89 (PaulineGHG/aucomana), a genome-scale metabolic model of an organism or community that the file does not name. It holds 8 reactions and 34 genes.

1. 2-oxoglutarate dehydrogenase complex
   2-oxoglutarate + CoA + NAD+ -> succinyl-CoA + CO2 + NADH  (cytosol)
   Genes: (UTI89_C0129 and UTI89_C4633) or (UTI89_C4632 and UTI89_C0722) or (UTI89_C0721 and UTI89_C4630) or (UTI89_C5027)

2. succinyl-CoA synthetase
   succinate + CoA + ATP <-> succinyl-CoA + ADP + phosphate  (cytosol)
   Genes: (UTI89_C0724 and UTI89_C4635) or (UTI89_C0723 and UTI89_C4634)

3. fumarate hydratase class I, anaerobic
   (S)-malate <-> H2O + fumarate  (cytosol)
   Genes: (UTI89_C1799) or (UTI89_C4715) or (UTI89_C1800)

4. aromatic amino acid transport protein AroP
   an electron-transfer quinone + succinate <-> an electron-transfer quinol + fumarate  (cytosol)
   Genes: (UTI89_C4753) or (UTI89_C4754) or (UTI89_C0720) or (UTI89_C0719) or (UTI89_C4751) or (UTI89_C0120) or (UTI89_C0718) or (UTI89_C4752) or (UTI89_C0717)

5. hypothetical oxidoreductase YbiC
   (S)-malate + NAD+ <-> oxaloacetate + NADH + H+  (cytosol)
   Genes: (UTI89_C3667) or (UTI89_C1697) or (UTI89_C0804) or (UTI89_C4117) or (UTI89_C2490)

6. putative citrate synthase
   acetyl-CoA + H2O + oxaloacetate -> citrate + CoA + H+  (cytosol)
   Genes: (UTI89_C0715) or (UTI89_C0364) or (UTI89_C0716)

7. aconitate hydratase 2
   citrate <-> cis-aconitate + H2O  (cytosol)
   Genes: (UTI89_C0131) or (UTI89_C1547) or (UTI89_C0769)

8. cis-aconitate hydratase
   cis-aconitate + H2O <-> D-threo-isocitrate  (cytosol)
   Genes: (UTI89_C0131) or (UTI89_C1547) or (UTI89_C0769)

Genes: UTI89_C0129, UTI89_C4633, UTI89_C4632, UTI89_C0722, UTI89_C0721, UTI89_C4630, UTI89_C5027, UTI89_C0131, UTI89_C1547, UTI89_C0769, UTI89_C0715, UTI89_C0364, UTI89_C0716, UTI89_C1799, UTI89_C4715, UTI89_C1800, UTI89_C3667, UTI89_C1697, UTI89_C0804, UTI89_C4117, UTI89_C2490, UTI89_C4753, UTI89_C4754, UTI89_C0720, UTI89_C0719, UTI89_C4751, UTI89_C0120, UTI89_C0718, UTI89_C4752, UTI89_C0717, UTI89_C0724, UTI89_C4635, UTI89_C0723, UTI89_C4634